# Cardiolipin Biosynthesis CL(i-12:0/i-20:0/i-12:0/a-15:0) (SMP0053756, PW054664)

Organism: Homo sapiens
Category: Disease

## Reactions and transport
1. NADH + Dihydroxyacetone phosphate + Hydrogen Ion => NAD + Glycerol 3-phosphate; catalysed by Glycerol-3-phosphate dehydrogenase [NAD(+)], cytoplasmic (GPD1)
2. Isododecanoyl-CoA + Glycerol 3-phosphate => Coenzyme A + LPA(i-12:0/0:0); catalysed by Glycerol-3-phosphate acyltransferase 1, mitochondrial (GPAM)
3. LPA(i-12:0/0:0) + Isoeicosanoyl-CoA => Coenzyme A + PA(i-12:0/i-20:0); catalysed by 1-acyl-sn-glycerol-3-phosphate acyltransferase epsilon (AGPAT5)
4. Cytidine triphosphate + PA(i-12:0/i-20:0) => CDP-DG(i-12:0/i-20:0) + Pyrophosphate; catalysed by Phosphatidate cytidylyltransferase 2 (CDS2); EC 2.7.7.41
5. CDP-DG(i-12:0/i-20:0) + Glycerol 3-phosphate => Cytidine monophosphate + PGP(i-12:0/i-20:0); catalysed by CDP-diacylglycerol--glycerol-3-phosphate 3-phosphatidyltransferase, mitochondrial (PGS1); EC 2.7.8.5
6. Water + PGP(i-12:0/i-20:0) => Phosphate + PG(i-12:0/i-20:0); catalysed by Phosphatidylglycerophosphatase and protein-tyrosine phosphatase 1 (PTPMT1)
7. CDP-DG(i-12:0/a-15:0) + PG(i-12:0/i-20:0) => Cytidine monophosphate + CL(i-12:0/i-20:0/i-12:0/a-15:0); catalysed by Cardiolipin synthase (CRLS1)

## Linked pathways
Glycolysis via Dihydroxyacetone phosphate

## Proteins
Phosphatidate cytidylyltransferase 2 (CDS2, O95674); Cardiolipin synthase (CRLS1, Q9UJA2); CDP-diacylglycerol--glycerol-3-phosphate 3-phosphatidyltransferase, mitochondrial (PGS1, Q32NB8); Glycerol-3-phosphate acyltransferase 1, mitochondrial (GPAM, Q9HCL2); Glycerol-3-phosphate dehydrogenase [NAD(+)], cytoplasmic (GPD1, P21695); Phosphatidylglycerophosphatase and protein-tyrosine phosphatase 1 (PTPMT1, Q8WUK0); 1-acyl-sn-glycerol-3-phosphate acyltransferase epsilon (AGPAT5, Q9NUQ2)

## Metabolites
CDP-DG(i-12:0/a-15:0); CDP-DG(i-12:0/i-20:0); CL(i-12:0/i-20:0/i-12:0/a-15:0); Coenzyme A; Cytidine monophosphate; Cytidine triphosphate; Dihydroxyacetone phosphate; Glycerol 3-phosphate; Hydrogen Ion; Isododecanoyl-CoA; Isoeicosanoyl-CoA; LPA(i-12:0/0:0); NAD; NADH; PA(i-12:0/i-20:0); PG(i-12:0/i-20:0); PGP(i-12:0/i-20:0); Phosphate; Pyrophosphate; Water

## Summary
Cardiolipin (CL) is an important component of the inner mitochondrial membrane where it constitutes about 20% of the total lipid composition. It is essential for the optimal function of numerous enzymes that are involved in mitochondrial energy metabolism. (Wikipedia) Cardiolipin biosynthesis occurs mainly in the mitochondria, but there also exists an alternative synthesis route for CDP-diacylglycerol that takes place in the endoplasmic reticulum. This second route may supplement this pathway. All membrane-localized enzymes are coloured dark green in the image. First, dihydroxyacetone phosphate (or glycerone phosphate) from glycolysis is used by the cytosolic enzyme glycerol-3-phosphate dehydrogenase [NAD(+)] to synthesize sn-glycerol 3-phosphate. Second, the mitochondrial outer membrane enzyme glycerol-3-phosphate acyltransferase esterifies an acyl-group to the sn-1 position of sn-glycerol 3-phosphate to form 1-acyl-sn-glycerol 3-phosphate (lysophosphatidic acid or LPA). Third, the enzyme 1-acyl-sn-glycerol-3-phosphate acyltransferase converts LPA into phosphatidic acid (PA or 1,2-diacyl-sn-glycerol 3-phosphate) by esterifying an acyl-group to the sn-2 position of the glycerol backbone. PA is then transferred to the inner mitochondrial membrane to continue cardiolipin synthesis. Fourth, magnesium-dependent phosphatidate cytidylyltransferase catalyzes the conversion of PA into CDP-diacylglycerol. Fifth, CDP-diacylglycerol--glycerol-3-phosphate 3-phosphatidyltransferase synthesizes phosphatidylglycerophosphate (PGP). Sixth, phosphatidylglycerophosphatase and protein-tyrosine phosphatase dephosphorylates PGP to form phosphatidylglycerol (PG). Last, cardiolipin synthase catalyzes the synthesis of cardiolipin by transferring a phosphatidyl group from a second CDP-diacylglycerol to PG. It requires a divalent metal cation cofactor. Newly synthesized cardiolipins undergo remodeling, a process carried out by the enzyme tafazzin. A mutated tafazzin gene disrupts this post-synthetic remodeling and causes Barth syndrome (BTHS), an X-linked human disease (PMID: 16973164). BTHS patients seem to lack acyl specificity and consequently, many potential cardiolipin species can exist (PMID: 16226238).

## References
PMID 16678169, PMID 21173190, PMID 22409430, PMID 18238778, PMID 16460752, PMID 24549054, PMID 7772607, PMID 14702039, PMID 17974005